One subsystem of AGORA2 Campylobacter jejuni RM1221, a genome-scale metabolic model of Campylobacter jejuni RM1221, version 2.01: 8 reactions and 8 genes.

- Acetyl-CoA + L-glutamate → N-acetyl-L-glutamate(2-) + Coenzyme A + proton in the cytosol. N-acetylglutamate synthase (EC 2.3.1.1), encoded by 195099.5.274.peg. MetaNetX MNXR30582.
- N(2)-acetyl-L-ornithine + Water ⇌ Acetate + Ornithine in the cytosol. Acetylornithine deacetylase, reversible (EC 3.5.1.14, 3.5.1.16), encoded by 195099.5.276.peg. MetaNetX MNXR30607.
- L-arginine + Glycine ⇌ guanidinoacetic acid + Ornithine in the cytosol. Glycine Amidinotransferase, Cytosolic (EC 2.1.4.1), encoded by WP_002851728.1 or CJE_RS01625. MetaNetX MNXR100312.
- Carbamoyl phosphate + Ornithine ⇌ L-citrulline + proton + hydrogenphosphate in the cytosol. ornithine carbamoyltransferase (EC 2.1.3.3), encoded by 195099.5.1098_21.peg. MetaNetX MNXR51003.
- proton + Ornithine → Carbon dioxide + Putrescine in the cytosol. Ornithine Decarboxylase (EC 4.1.1.17), encoded by CJE_RS01775 or WP_011049657.1. Rhea 22967; KEGG R00670; MetaNetX MNXR102209.
- S-Adenosylmethioninamine + Putrescine → 5-Methylthioadenosine + proton + Spermidine in the cytosol. Spermidine Synthase (EC 2.5.1.16), no gene assigned. KEGG R01920; MetaNetX MNXR95860.
- 2-acetamido-5-oxopentanoate + Nicotinamide adenine dinucleotide phosphate + hydrogenphosphate ⇌ N-acetyl-L-gamma-glutamyl phosphate(3-) + proton + Nicotinamide adenine dinucleotide phosphate - reduced in the cytosol. N-acetyl-g-glutamyl-phosphate reductase (EC 1.2.1.38), encoded by 195099.5.275.peg. MetaNetX MNXR571.
- L-Glutamate 5-semialdehyde → 1-Pyrroline-5-carboxylate + Water + proton in the cytosol. L-Glutamate 5-Semialdehyde Dehydratase (Spontaneous), no gene assigned. Rhea 28237; KEGG R03314; MetaNetX MNXR99897.

Subsystem: Urea cycle